A KEGG organism pathway
Organism: Yersinia pestis Antiqua (biovar Antiqua) (Prokaryotes > Bacteria > Enterobacteria > Yersinia)
The steps and any description are KEGG's general ones. This genome's genes are matched to them by orthology.

## Genes
- YPA_4104: histidine ammonia-lyase [K01745; EC 4.3.1.3]
- YPA_1365: putative glycosyl transferase [K00720; EC 2.4.1.80]

The pathway described above: Cornified envelope formation - Yersinia pestis Antiqua (biovar Antiqua)
KEGG pathway ypa04382
Class: Organismal Systems > Development and regeneration
